Cardiolipin Biosynthesis CL(20:4(5Z,8Z,11Z,14Z)/16:0/22:5(4Z,7Z,10Z,13Z,16Z)/20:3(11Z,14Z,17Z)) (SMP0682006)

Organism: Rattus norvegicus
Category: Metabolite Pathway / Metabolic

Description:
Cardiolipin (CL) is an important component of the inner mitochondrial membrane where it constitutes about 20% of the total lipid composition. It is essential for the optimal function of numerous enzymes that are involved in mitochondrial energy metabolism (Wikipedia). Cardiolipin biosynthesis occurs mainly in the mitochondria, but there also exists an alternative synthesis route for CDP-diacylglycerol that takes place in the endoplasmic reticulum. This second route may supplement this pathway. All membrane-localized enzymes are coloured dark green in the image. First, dihydroxyacetone phosphate (or glycerone phosphate) from glycolysis is used by the cytosolic enzyme glycerol-3-phosphate dehydrogenase [NAD(+)] to synthesize sn-glycerol 3-phosphate. Second, the mitochondrial outer membrane enzyme glycerol-3-phosphate acyltransferase esterifies an acyl-group to the sn-1 position of sn-glycerol 3-phosphate to form 1-acyl-sn-glycerol 3-phosphate (lysophosphatidic acid or LPA). Third, the enzyme 1-acyl-sn-glycerol-3-phosphate acyltransferase converts LPA into phosphatidic acid (PA or 1,2-diacyl-sn-glycerol 3-phosphate) by esterifying an acyl-group to the sn-2 position of the glycerol backbone. PA is then transferred to the inner mitochondrial membrane to continue cardiolipin synthesis. Fourth, magnesium-dependent phosphatidate cytidylyltransferase catalyzes the conversion of PA into CDP-diacylglycerol. Fifth, CDP-diacylglycerol--glycerol-3-phosphate 3-phosphatidyltransferase synthesizes phosphatidylglycerophosphate (PGP). Sixth, phosphatidylglycerophosphatase and protein-tyrosine phosphatase dephosphorylates PGP to form phosphatidylglycerol (PG). Last, cardiolipin synthase catalyzes the synthesis of cardiolipin by transferring a phosphatidyl group from a second CDP-diacylglycerol to PG. It requires a divalent metal cation cofactor.

References:
PMID 15057822, PMID 22673903, PMID 15489334, PMID 15632090